AGORA2 Mobiluncus mulieris 28 1: genome-scale metabolic model of Mobiluncus mulieris 28 1 (version 2.01)
AGORA2 reconstructs the metabolism of human-associated microbes: drafts from KBase/ModelSEED refined with the DEMETER pipeline (Heinken et al. 2023, PMID 36658342).

The model has 836 reactions, 806 metabolites and 491 genes. Metabolites by compartment: cytoplasm 697, extracellular 109.
Reactions are grouped by the subsystem they have in other AGORA2 strains.

Subsystems (reactions, genes):
- Transport, extracellular: 120, 52
- Exchange/demand reaction: 117, 101
- Glycerophospholipid metabolism: 83, 16
- Fatty acid synthesis: 60, 4
- Nucleotide interconversion: 36, 19
- Cell wall biosynthesis: 35, 18
- Glycolysis/gluconeogenesis: 25, 23
- Folate metabolism: 19, 11
- Peptide metabolism: 18, 4
- Ubiquinone and other terpenoid-quinone biosynthesis: 18, 5
- Citric acid cycle: 17, 9
- Valine, leucine, and isoleucine metabolism: 15, 4
- Terpenoid backbone biosynthesis: 15, 8
- Methionine and cysteine metabolism: 14, 10
- Pyruvate metabolism: 14, 20
- Pentose phosphate pathway: 14, 19
- Aminosugar metabolism: 13, 15
- NAD metabolism: 12, 9
- Purine synthesis: 11, 12
- CoA synthesis: 10, 9
- Glycine, serine, alanine, and threonine metabolism: 10, 10
- Pyrimidine synthesis: 10, 11
- Pentose and glucuronate interconversions: 9, 8
- Vitamin B12 metabolism: 9, 0
- Purine catabolism: 8, 6
- Respiration: 8, 27
- Heme synthesis: 8, 8
- Inositol phosphate metabolism: 7, 8
- Starch and sucrose metabolism: 7, 6
- Fructose and mannose metabolism: 7, 9
- Alanine and aspartate metabolism: 6, 6
- Phenylalanine metabolism: 6, 6
- Beta-alanine metabolism: 5, 4
- Galactose metabolism: 5, 6
- Glutamate metabolism: 5, 6
- Vitamin B6 metabolism: 4, 5
- Arginine and proline metabolism: 4, 4
- Propanoate metabolism: 4, 8
- Nucleotide salvage pathway: 4, 4
- Cholesterol metabolism: 4, 3
- Vitamin B2 metabolism: 4, 3
- Pyrimidine catabolism: 3, 2
- Lysine metabolism: 3, 2
- Glyoxylate and dicarboxylate metabolism: 3, 4
- Tyrosine metabolism: 3, 3
- Unassigned: 3, 2
- Glutathione metabolism: 2, 4
- Nucleotide sugar metabolism: 2, 2
- Urea cycle: 2, 1
- tRNA Charging: 2, 2
- Aminobenzoate degradation: 1, 1
- Biotin metabolism: 1, 1
- Drug metabolism: 1, 1
- Tetrahydrobiopterin metabolism: 1, 1
- Tryptophan metabolism: 1, 1
- Histidine metabolism: 1, 2
- Oxidative phosphorylation: 1, 1
- Lipopolysaccharide biosynthesis: 1, 1
- ROS detoxification: 1, 1
- Thiamine metabolism: 1, 1
- Others: 1, 1
- Sulfur metabolism: 1, 2
- Reactions with no subsystem: 1, 0